BiGGr 562_46728: Cofactor and Prosthetic Group Metabolism
Organism: Escherichia coli (genome 562.46728)
5 reactions and 8 genes.
The model file names no subsystems; reactions are grouped by the subsystem or pathway that their identifiers have in BiGG, VMH, KEGG or MetaCyc, so a group may be only a fragment of its pathway.

1. riboflavin synthase (RBFSa_1)
   5-amino-6-(D-ribitylamino)uracil + (2S)-2-hydroxy-3-oxobutyl phosphate(2-) → 6,7-dimethyl-8-(1-D-ribityl)lumazine + 2 water + hydrogenphosphate  (cytosol)
   Genes: OHIPCCOO_04127

2. pyridoxal kinase (PYDXK_1)
   ATP(4-) + pyridoxal → ADP(3-) + hydron + pyridoxal 5'-phosphate(2-)  (cytosol)
   Genes: OHIPCCOO_01420 or OHIPCCOO_02449

3. superoxide dismutase (SPODM_1)
   2 hydron + 2 superoxide → hydrogen peroxide + dioxygen  (cytosol)
   Genes: OHIPCCOO_05191 or OHIPCCOO_02429 or OHIPCCOO_03470

4. hydroxyethylthiazole kinase (HETZK_1)
   5-(2-hydroxyethyl)-4-methylthiazole + ATP(4-) → 4-methyl-5-(2-phosphonatooxyethyl)thiazole(2-) + ADP(3-) + hydron  (cytosol)
   Genes: OHIPCCOO_01802

5. phosphopantothenate-cysteine ligase (PPNCL2_1)
   (R)-4'-phosphonatopantothenate(3-) + CTP(4-) + L-cysteine zwitterion → N-[(R)-4-phosphonatopantothenoyl]-L-cysteinate(3-) + cytidine 5'-monophosphate(2-) + hydron + diphosphate(3-)  (cytosol)
   Genes: OHIPCCOO_00160